P2_B6 (Mvgnu/glyclact): Nucleotide Metabolism
Organism: an organism or community that the file does not name
26 reactions and 6 genes.
The model file names no subsystems; reactions are grouped by the subsystem or pathway that their identifiers have in BiGG, VMH, KEGG or MetaCyc, so a group may be only a fragment of its pathway.

- AMP + Inorganic triphosphate <=> ADP + Diphosphate in the cytosol. Adenylate kinase (Inorganic triphosphate) (EC 2.7.4.3), encoded by PPNIJLAK_03245. MetaNetX MNXR95451.
- ADPribose + H2O => AMP + Alpha-D-Ribose 5-phosphate + 2 H+ in the cytosol. ADPribose diphosphatase, encoded by PPNIJLAK_01322.
- Cytidine + DTTP <=> CMP + DTDP + H+ in the cytosol. DTTP cytidine 5'-phosphotransferase, encoded by PPNIJLAK_00431.
- ATP + Ammonium + UTP => ADP + CTP + 2 H+ + Phosphate in the cytosol. CTP synthase  NH3 (EC 6.3.4.2), encoded by PPNIJLAK_02528. Rhea 16597, 16598; KEGG R00571; MetaNetX MNXR96944.
- ATP + Cytidine => ADP + CMP + H+ in the cytosol. Cytidine kinase (ATP), encoded by PPNIJLAK_00431.
- Cytidine + GTP => CMP + GDP + H+ in the cytosol. Cytidine kinase (GTP), encoded by PPNIJLAK_00431.
- Cytidine + DGTP <=> CMP + DGDP + H+ in the cytosol. Cytidylate kinase (dCMP,dGTP), encoded by PPNIJLAK_00431.
- Cytidine + DATP => CMP + DADP + H+ in the cytosol. DATP cytidine 5'-phosphotransferase, encoded by PPNIJLAK_00431.
- DATP + Uridine => DADP + UMP + H+ in the cytosol. DATP uridine 5'-phosphotransferase, encoded by PPNIJLAK_00431.
- Cytidine + DCTP => CMP + DCDP + H+ in the cytosol. DCTP cytidine 5'-phosphotransferase, encoded by PPNIJLAK_00431.
- DGTP + Uridine => DGDP + UMP + H+ in the cytosol. DGTP uridine 5'-phosphotransferase, encoded by PPNIJLAK_00431.
- ATP + Deoxyribose => 2-Deoxy-D-ribose 5-phosphate + ADP + H+ in the cytosol. Deoxyribokinase, no gene assigned.
- DTTP + Uridine => DTDP + UMP + H+ in the cytosol. DTTP uridine 5'-phosphotransferase, encoded by PPNIJLAK_00431.
- Cytidine + DUTP => CMP + DUDP + H+ in the cytosol. DUTP cytidine 5'-phosphotransferase, encoded by PPNIJLAK_00431.
- DUTP + Uridine => DUDP + UMP + H+ in the cytosol. DUTP uridine 5'-phosphotransferase, encoded by PPNIJLAK_00431.
- ATP + L-Glutamate + TRNA (Glu) => AMP + L-Glutamyl-tRNA(Glu) + Diphosphate in the cytosol. Glutamyl-tRNA synthetase, encoded by PPNIJLAK_01743.
- 5-Methylcytosine + H2O + H+ => Ammonium + Thymine in the cytosol. 5-Methylcytosine aminohydrolase (EC 3.5.4.1), encoded by PPNIJLAK_02083. Rhea 30759, 30760; KEGG R01411; MetaNetX MNXR101425.
- Deoxyadenosine + Phosphate <=> 2-Deoxy-D-ribose 1-phosphate + Adenine in the cytosol. Purine-nucleoside phosphorylase (Deoxyadenosine), no gene assigned.
- Deoxyguanosine + Phosphate <=> 2-Deoxy-D-ribose 1-phosphate + Guanine in the cytosol. Purine-nucleoside phosphorylase (Deoxyguanosine), no gene assigned.
- Deoxyinosine + Phosphate <=> 2-Deoxy-D-ribose 1-phosphate + Hypoxanthine in the cytosol. Purine-nucleoside phosphorylase (Deoxyinosine), no gene assigned.
- Cytidine + UTP => CMP + UDP + H+ in the cytosol. UTP cytidine 5'-phosphotransferase, encoded by PPNIJLAK_00431.
- DCTP + Uridine => DCDP + UMP + H+ in the cytosol. DCTP uridine 5'-phosphotransferase, encoded by PPNIJLAK_00431.
- Uridine + UTP => UDP + UMP + H+ in the cytosol. UTP uridine 5'-phosphotransferase, encoded by PPNIJLAK_00431.
- ATP + Uridine => ADP + UMP + H+ in the cytosol. Uridine kinase (ATP:Uridine), encoded by PPNIJLAK_00431.
- GTP + Uridine => GDP + UMP + H+ in the cytosol. Uridine kinase (GTP:Uridine), encoded by PPNIJLAK_00431.
- ITP + Uridine => IDP + UMP + H+ in the cytosol. Uridine kinase (ITP:Uridine), encoded by PPNIJLAK_00431.